One subsystem of SRR9205943.asm1 (Gibbons-Lab/2021_microbiome_course_data), a genome-scale metabolic model of an organism or community that the file does not name: 25 reactions and 37 genes.
The model file names no subsystems; reactions are grouped by the subsystem or pathway that their identifiers have in BiGG, VMH, KEGG or MetaCyc, so a group may be only a fragment of its pathway.

- ADP [cytosol] + 4 H+ [periplasm] + Phosphate [cytosol] ⇌ ATP [cytosol] + H2O [cytosol] + 3 H+ [cytosol]. ATP synthase (four protons for one ATP) (periplasm) (EC 3.6.3.14), encoded by (k141_220_18 and k141_220_25) or (k141_220_25 and k141_220_26) or (k141_220_18 and k141_220_21 and k141_220_25) or (k141_220_18 and k141_220_23 and k141_220_25).
- ATP [cytosol] + Calcium [extracellular space] + H2O [cytosol] → ADP [cytosol] + Calcium [cytosol] + H+ [cytosol] + Phosphate [cytosol]. Calcium transport via ABC system (EC 3.6.3.8), encoded by k141_545_14.
- 2 Ferricytochrome c C42H52FeN8O6S2 [cytosol] + 2 H+ [cytosol] + Ubiquinol-8 [cytosol] → 2 Ferrocytochrome c C42H53FeN8O6S2 [cytosol] + 2 H+ [periplasm] + Ubiquinone-8 [cytosol]. Ubiquinol   cytochrome c reductase, no gene assigned.
- 2 H+ [cytosol] + 0.5 O2 [cytosol] + Ubiquinol-8 [cytosol] → H2O [cytosol] + 2 H+ [extracellular space] + Ubiquinone-8 [cytosol]. Cytochrome oxidase bd (ubiquinol-8: 2 protons), encoded by k141_365_10.
- 2 H+ [cytosol] + 0.5 O2 [cytosol] + Ubiquinol-8 [cytosol] → H2O [cytosol] + 2 H+ [periplasm] + Ubiquinone-8 [cytosol]. Cytochrome oxidase bd (ubiquinol-8: 2 protons) (periplasm), encoded by k141_365_10.
- Hydrogen [cytosol] + 2 H+ [cytosol] + Ubiquinone-8 [cytosol] → 2 H+ [periplasm] + Ubiquinol-8 [cytosol]. Hydrogenase (ubiquinone-8: 2 protons) (periplasm), encoded by k141_107_4.
- L-Lactate + Ubiquinone-8 → Pyruvate + Ubiquinol-8 in the cytosol. L-Lactate dehydrogenase (ubiquinone) (EC 1.1.2.3), encoded by k141_275_1.
- H2O + Pyruvate + Ubiquinone-8 → Acetate + CO2 + Ubiquinol-8 in the cytosol. Pyruvate oxidase, encoded by k141_711_7.
- 4 H+ [cytosol] + NADH [cytosol] + Ubiquinone-8 [cytosol] → 3 H+ [periplasm] + NAD+ [cytosol] + Ubiquinol-8 [cytosol]. NADH dehydrogenase (ubiquinone-8 & 3 protons) (periplasm) (EC 1.6.5.3), encoded by (k141_107_10 and k141_107_3 and k141_107_4 and k141_107_5 and k141_107_6 and k141_107_8 and k141_98_2) or (k141_107_10 and k141_107_12 and k141_107_3 and k141_107_4 and k141_107_5 and k141_107_6 and k141_107_8 and k141_98_2) or (k141_107_10 and k141_107_12 and k141_107_3 and k141_107_4 and k141_107_5 and k141_107_8 and k141_107_9 and k141_434_2 and k141_98_2).
- 2-Demethylmenaquinone 8 [cytosol] + 4 H+ [cytosol] + NADH [cytosol] → 2-Demethylmenaquinol 8 [cytosol] + 3 H+ [periplasm] + NAD+ [cytosol]. NADH dehydrogenase (demethylmenaquinone-8 & 3 protons) (periplasm) (EC 1.6.5.3), encoded by (k141_107_10 and k141_107_3 and k141_107_4 and k141_107_5 and k141_107_6 and k141_107_8 and k141_98_2) or (k141_107_10 and k141_107_12 and k141_107_3 and k141_107_4 and k141_107_5 and k141_107_6 and k141_107_8 and k141_98_2).
- H+ + NADH + Ubiquinone-8 → NAD+ + Ubiquinol-8 in the cytosol. NADH dehydrogenase (ubiquinone-8 ), encoded by k141_107_12 or k141_467_2 or (k141_107_10 and k141_107_11 and k141_107_4 and k141_107_5 and k141_107_6 and k141_107_8 and k141_434_2 and k141_98_2).
- 2-Demethylmenaquinone 8 + H+ + NADH → 2-Demethylmenaquinol 8 + NAD+ in the cytosol. NADH dehydrogenase (demethylmenaquinone-8 & 0 protons), encoded by k141_467_2 or (k141_107_10 and k141_107_3 and k141_107_4 and k141_107_5 and k141_107_6 and k141_107_8 and k141_98_2) or (k141_107_10 and k141_107_11 and k141_107_4 and k141_107_5 and k141_107_6 and k141_107_8 and k141_434_2 and k141_98_2).
- NAD+ + NADPH → NADH + NADP+ in the cytosol. NAD transhydrogenase (EC 1.6.1.1, 1.6.1.2, 1.6.1.3), encoded by k141_721_3 or k141_743_1.
- 5 H+ + 3 NADH + Nitrite → 2 H2O + 3 NAD+ + Ammonium in the cytosol. Nitrite Reductase (NADH) (EC 1.7.1.15, 1.7.1.4), encoded by k141_674_10.
- ATP + Phosphate → ADP + Diphosphate in the cytosol. Polyphosphate kinase, encoded by k141_201_62 or k141_298_3 or k141_335_8.
- ATP + Diphosphate → ADP + Inorganic triphosphate in the cytosol. Polyphosphate kinase, encoded by k141_201_62 or k141_298_3 or k141_335_8.
- 2 O2 + Ubiquinol-8 → 2 H+ + 2 Superoxide anion + Ubiquinone-8 in the cytosol. Quinol monooxygenase (Ubiquinol-8), no gene assigned.
- FADH2 + Ubiquinone-8 → FAD + Ubiquinol-8 in the cytosol. Succinate dehyrdogenase, encoded by k141_308_5.
- Ubiquinone-8 + Succinate → Fumarate + Ubiquinol-8 in the cytosol. Succinate dehydrogenase (irreversible), encoded by k141_514_7 or (k141_514_7 and k141_59_2).
- 2 H+ [periplasm] + NADH [cytosol] + NADP+ [cytosol] → 2 H+ [cytosol] + NAD+ [cytosol] + NADPH [cytosol]. NAD(P) transhydrogenase (periplasm) (EC 1.6.1.1), encoded by k141_721_3.
- H+ + NADPH + Oxidized thioredoxin → NADP+ + Reduced thioredoxin in the cytosol. Thioredoxin reductase (NADPH) (EC 1.6.4.5, 1.8.1.9), encoded by k141_104_26 or k141_363_6 or k141_641_10 or k141_699_4 or k141_90_3 or (k141_104_26 and k141_90_3) or (k141_641_10 and k141_90_3).
- 2 H+ [cytosol] + Menaquinol 8 [cytosol] + 0.5 O2 [cytosol] → H2O [cytosol] + 2 H+ [periplasm] + Menaquinone 8 [cytosol]. Cytochrome oxidase bd (menaquinol-8: 2 protons) (periplasm), encoded by k141_365_10 or (k141_365_10 and k141_587_2 and k141_608_18).
- L-Lactate + Menaquinone 8 → Menaquinol 8 + Pyruvate in the cytosol. L-Lactate dehydrogenase (menaquinone) (EC 1.1.2.3), encoded by k141_275_1.
- H+ + Menaquinone 8 + NADH → Menaquinol 8 + NAD+ in the cytosol. NADH dehydrogenase (menaquinone-8 & 0 protons), encoded by k141_467_2 or (k141_107_10 and k141_107_3 and k141_107_4 and k141_107_5 and k141_107_6 and k141_107_8 and k141_98_2) or (k141_107_10 and k141_107_11 and k141_107_4 and k141_107_5 and k141_107_6 and k141_107_8 and k141_434_2 and k141_98_2).
- 4 H+ [cytosol] + Menaquinone 8 [cytosol] + NADH [cytosol] → 3 H+ [periplasm] + Menaquinol 8 [cytosol] + NAD+ [cytosol]. NADH dehydrogenase (menaquinone-8 & 3 protons) (periplasm) (EC 1.6.5.3), encoded by (k141_107_10 and k141_107_3 and k141_107_4 and k141_107_5 and k141_107_6 and k141_107_8 and k141_98_2) or (k141_107_10 and k141_107_12 and k141_107_3 and k141_107_4 and k141_107_5 and k141_107_6 and k141_107_8 and k141_98_2).

Genes: k141_220_18, k141_220_25, k141_220_26, k141_220_21, k141_220_23, k141_545_14, k141_365_10, k141_587_2, k141_608_18, k141_107_4, k141_275_1, k141_467_2, k141_107_10, k141_107_3, k141_107_5, k141_107_6, k141_107_8, k141_98_2, k141_107_11, k141_434_2, k141_107_12, k141_107_9, k141_721_3, k141_743_1, k141_674_10, k141_711_7, k141_201_62, k141_298_3, k141_335_8, k141_308_5, k141_514_7, k141_59_2, k141_104_26, k141_363_6, k141_641_10, k141_699_4, k141_90_3

Subsystem: Oxidative Phosphorylation